Biotin metabolism - Butyrate-producing bacterium SM4/1
KEGG pathway bprm00780
Organism: Butyrate-producing bacterium SM4/1 (Prokaryotes > Bacteria > Clostridia > unclassified Eubacteriales)
The steps and any description are KEGG's general ones. This genome's genes are matched to them by orthology.
Only part of this genome's gene assignments is listed here.
Class: Metabolism > Metabolism of cofactors and vitamins

Biotin (vitamin H or vitamin B7) is the essential cofactor of biotin-dependent carboxylases, such as pyruvate carboxylase and acetyl-CoA carboxylase. Mammals cannot synthesize biotin, while in bacteria, fungi, and plants it is synthesized from pimelate thioester through different pathways. In E. coli and many organisms, pimelate thioester is derived from malonyl-ACP. The pathway starts with the methylation to malonyl-ACP methyl ester, followed by the fatty acid chain elongation cycle to form pimeloyl-ACP methyl ester, which is then demethylated to form pimeloyl-ACP. Pimeloyl-ACP is converted to biotin through the final four steps in the biotin bicyclic ring assembly, which are conserved among biotin-producing organisms. In B. subtilis, biotin is derived from pimeloyl-ACP formed by oxidative cleavage of long-chain acyl-ACPs. Some bacteria synthesize biotin from pimeloyl-CoA derived from pimelate. Biotin is covalently attached to biotin-dependent carboxylase by biotin protein ligase, also known as holocarboxylase synthase in mammals, to form an active holocarboxylase. After degradation of the biotinylated carboxylase into biocytin, it is further degraded by biotinidase to release free biotin, which is recycled in holocarboxylase synthesis. Biotin is catabolized by beta-oxidation of the valeric acid side chain or oxidation of sulfur in the heterocyclic ring.

## Reactions
  Malonyl-[acp] methyl ester => 3-Ketoglutaryl-[acp] methyl ester. Malonyl-[acp] methyl ester + Malonyl-[acyl-carrier protein] <=> 3-Ketoglutaryl-[acp] methyl ester + CO2 + Acyl-carrier protein (R10115, EC 2.3.1.179). Catalysed by 3-oxoacyl-[acyl-carrier-protein] synthase II: CL3_09790.
  3-Hydroxyglutaryl-[acp] methyl ester => Enoylglutaryl-[acp] methyl ester. 3-Hydroxyglutaryl-[acp] methyl ester <=> Enoylglutaryl-[acp] methyl ester + H2O (R10117, EC 4.2.1.59). Catalysed by 3-hydroxyacyl-[acyl-carrier-protein] dehydratase: CL3_09810.
  Glutaryl-[acp] methyl ester => 3-Ketopimeloyl-[acp] methyl ester. Glutaryl-[acp] methyl ester + Malonyl-[acyl-carrier protein] <=> 3-Ketopimeloyl-[acp] methyl ester + CO2 + Acyl-carrier protein (R10119, EC 2.3.1.179). Catalysed by 3-oxoacyl-[acyl-carrier-protein] synthase II: CL3_09790.
  3-Hydroxypimeloyl-[acp] methyl ester => Enoylpimeloyl-[acp] methyl ester. 3-Hydroxypimeloyl-[acp] methyl ester <=> Enoylpimeloyl-[acp] methyl ester + H2O (R10121, EC 4.2.1.59). Catalysed by 3-hydroxyacyl-[acyl-carrier-protein] dehydratase: CL3_09810.
  Dethiobiotin => Biotin. Dethiobiotin + Sulfur donor + 2 S-Adenosyl-L-methionine + 2 e- + 2 H+ <=> Biotin + 2 L-Methionine + 2 5'-Deoxyadenosine (R01078, EC 2.8.1.6). Catalysed by biotin synthase: CL3_17200.
